# Purine metabolism - Chlamydia psittaci MN
KEGG pathway cpsi00230
Organism: Chlamydia psittaci MN (Prokaryotes > Bacteria > Chlamydiota > Chlamydia)
Derived from the reference map by orthology, which does not show that the pathway is active here.
Class: Metabolism > Nucleotide metabolism

[Guanine ribonucleotide biosynthesis, IMP => GDP,GTP (module M00050, complete in this genome)]
Step 1: IMP => Xanthosine 5'-phosphate. IMP + NAD+ + H2O <=> Xanthosine 5'-phosphate + NADH + H+ (R01130, EC 1.1.1.205). Catalysed by IMP dehydrogenase: B599_0617.
Step 2: Xanthosine 5'-phosphate => GMP. ATP + Xanthosine 5'-phosphate + Ammonia <=> AMP + Diphosphate + GMP (R01230, EC 6.3.5.2). Catalysed by GMP synthase (glutamine-hydrolysing): guaA (B599_0616). Alternatively: ATP + Xanthosine 5'-phosphate + L-Glutamine + H2O <=> AMP + Diphosphate + GMP + L-Glutamate (R01231, EC 6.3.5.2). Catalysed by GMP synthase (glutamine-hydrolysing): guaA.
Step 3: GMP <=> GDP. ATP + GMP <=> ADP + GDP (R00332, EC 2.7.4.8). Catalysed by guanylate kinase: gmk (B599_0702).
Step 4: GDP <=> GTP. ATP + GDP <=> ADP + GTP (R00330, EC 2.7.4.6). Catalysed by nucleoside-diphosphate kinase: ndk (B599_0137).

[Deoxyribonucleotide biosynthesis, ADP/GDP/CDP/UDP => dATP/dGTP/dCTP/dUTP (module M00053, complete in this genome)]
Step 1: ADP => dADP. dADP + Thioredoxin disulfide + H2O <=> Thioredoxin + ADP (R02017, EC 1.17.4.1). Catalysed by ribonucleoside-diphosphate reductase alpha chain: B599_0832; ribonucleoside-diphosphate reductase beta chain: B599_0831.
Step 2: dADP <=> dATP. ATP + dADP <=> ADP + dATP (R01137, EC 2.7.4.6). Catalysed by nucleoside-diphosphate kinase: ndk.
Step 3: New starting compound: GDP => dGDP. dGDP + Thioredoxin disulfide + H2O <=> GDP + Thioredoxin (R02019, EC 1.17.4.1). Catalysed by ribonucleoside-diphosphate reductase alpha chain: B599_0832; ribonucleoside-diphosphate reductase beta chain: B599_0831.
Step 4: dGDP <=> dGTP. ATP + dGDP <=> ADP + dGTP (R01857, EC 2.7.4.6). Catalysed by nucleoside-diphosphate kinase: ndk.
Step 5: New starting compound: CDP => dCDP. dCDP + Thioredoxin disulfide + H2O <=> Thioredoxin + CDP (R02024, EC 1.17.4.1). Catalysed by ribonucleoside-diphosphate reductase alpha chain: B599_0832; ribonucleoside-diphosphate reductase beta chain: B599_0831.
Step 6: dCDP => dCTP. ATP + dCDP <=> ADP + dCTP (R02326, EC 2.7.4.6). Catalysed by nucleoside-diphosphate kinase: ndk.
Step 7: New starting compound: UDP => dUDP. dUDP + Thioredoxin disulfide + H2O <=> Thioredoxin + UDP (R02018, EC 1.17.4.1). Catalysed by ribonucleoside-diphosphate reductase alpha chain: B599_0832; ribonucleoside-diphosphate reductase beta chain: B599_0831.
Step 8: dUDP => dUTP. ATP + dUDP <=> ADP + dUTP (R02331, EC 2.7.4.6). Catalysed by nucleoside-diphosphate kinase: ndk.

[Adenine ribonucleotide degradation, AMP => Urate (module M00958, partly present)]
Step 1: AMP => IMP. Reaction R00181. No gene is listed for this step.
Step 2: IMP => Inosine. IMP + H2O <=> Inosine + Orthophosphate (R01126, EC 3.1.3.5). Catalysed by 5'/3'-nucleotidase: surE (B599_0562).
Step 3: From the substrate of step 1: AMP => Adenosine. AMP + H2O <=> Adenosine + Orthophosphate (R00183, EC 3.1.3.5). Catalysed by 5'/3'-nucleotidase: surE.
Step 4: Adenosine => Inosine. Adenosine + H2O <=> Inosine + Ammonia (R01560, EC 3.5.4.4). Catalysed by purine-nucleoside/S-methyl-5'-thioadenosine phosphorylase / adenosine deaminase: B599_0457.
Step 5: Inosine <=> Hypoxanthine. Inosine + Orthophosphate <=> Hypoxanthine + alpha-D-Ribose 1-phosphate (R01863, EC 2.4.2.1). Catalysed by purine-nucleoside/S-methyl-5'-thioadenosine phosphorylase / adenosine deaminase: B599_0457.
Step 6: Hypoxanthine => Xanthine. Reaction R01768 or R01769. No gene is listed for this step.
Step 7: Xanthine => Urate. Reaction R02103 or R02107. No gene is listed for this step.

[Adenine ribonucleotide biosynthesis, IMP => ADP,ATP (module M00049, partly present)]
Step 1: IMP => N6-(1,2-Dicarboxyethyl)-AMP. Reaction R01135. No gene is listed for this step.
Step 2: N6-(1,2-Dicarboxyethyl)-AMP => AMP. Reaction R01083. No gene is listed for this step.
Step 3: AMP <=> ADP. ATP + AMP <=> 2 ADP (R00127, EC 2.7.4.3). Catalysed by adenylate kinase: B599_0579.
Step 4: ADP <=> ATP. ATP + NDP <=> ADP + Nucleoside triphosphate (R00331, EC 2.7.4.6). Catalysed by nucleoside-diphosphate kinase: ndk.

[Guanine ribonucleotide degradation, GMP => Urate (module M00959, partly present)]
Step 1: GMP => Guanosine. GMP + H2O <=> Guanosine + Orthophosphate (R01227, EC 3.1.3.5). Catalysed by 5'/3'-nucleotidase: surE.
Step 2: Guanosine <=> Guanine. Guanosine + Orthophosphate <=> Guanine + alpha-D-Ribose 1-phosphate (R02147, EC 2.4.2.1). Catalysed by purine-nucleoside/S-methyl-5'-thioadenosine phosphorylase / adenosine deaminase: B599_0457.
Step 3: Guanine => Xanthine. Reaction R01676. No gene is listed for this step.
Step 4: Xanthine => Urate. Reaction R02103 or R02107. No gene is listed for this step.

[Further reactions]
AMP => Adenine. AMP + H2O <=> Adenine + D-Ribose 5-phosphate (R00182, EC 3.2.2.4). Catalysed by AMP nucleosidase: B599_0929.
dAMP <=> dADP. ATP + dAMP <=> ADP + dADP (R01547, EC 2.7.4.3). Catalysed by adenylate kinase: B599_0579.
dAMP <=> Deoxyadenosine. dAMP + H2O <=> Deoxyadenosine + Orthophosphate (R02088, EC 3.1.3.5). Catalysed by 5'/3'-nucleotidase: surE.
Adenosine <=> Adenine. Adenosine + Orthophosphate <=> Adenine + alpha-D-Ribose 1-phosphate (R01561, EC 2.4.2.1). Catalysed by purine-nucleoside/S-methyl-5'-thioadenosine phosphorylase / adenosine deaminase: B599_0457.
Xanthosine 5'-phosphate => Xanthosine. Xanthosine 5'-phosphate + H2O <=> Xanthosine + Orthophosphate (R02719, EC 3.1.3.5). Catalysed by 5'/3'-nucleotidase: surE.
dGTP => dGMP. dGTP + H2O <=> dGMP + Diphosphate (R01855, EC 3.6.1.-). Catalysed by XTP/dITP diphosphohydrolase: rdgB (B599_1051).
dGMP <=> Deoxyguanosine. dGMP + H2O <=> Deoxyguanosine + Orthophosphate (R01968, EC 3.1.3.5). Catalysed by 5'/3'-nucleotidase: surE.
dGMP <=> dGDP. ATP + dGMP <=> ADP + dGDP (R02090, EC 2.7.4.8). Catalysed by guanylate kinase: gmk.
dZMP => dZDP. dZMP + ATP <=> dZDP + ADP (R12852, EC 2.7.4.8). Catalysed by guanylate kinase: gmk.
dZDP => dZTP. dZDP + ATP <=> dZTP + ADP (R12853, EC 2.7.4.6). Catalysed by nucleoside-diphosphate kinase: ndk.
IDP <=> ITP. ATP + IDP <=> ADP + ITP (R00722, EC 2.7.4.6). Catalysed by nucleoside-diphosphate kinase: ndk.
ITP => IMP. ITP + H2O <=> IMP + Diphosphate (R00720, EC 3.6.1.66). Catalysed by XTP/dITP diphosphohydrolase: rdgB.
XTP => Xanthosine 5'-phosphate. XTP + H2O <=> Xanthosine 5'-phosphate + Diphosphate (R02720, EC 3.6.1.66). Catalysed by XTP/dITP diphosphohydrolase: rdgB.
dIDP <=> dITP. ATP + dIDP <=> ADP + dITP (R03530, EC 2.7.4.6). Catalysed by nucleoside-diphosphate kinase: ndk.
dITP => 2'-Deoxyinosine 5'-phosphate. dITP + H2O <=> 2'-Deoxyinosine 5'-phosphate + Diphosphate (R03531, EC 3.6.1.66). Catalysed by XTP/dITP diphosphohydrolase: rdgB.
3'-AMP => Adenosine. 3'-AMP + H2O <=> Adenosine + Orthophosphate (R01562, EC 3.1.3.6). Catalysed by 5'/3'-nucleotidase: surE.
Guanosine 3'-phosphate => Guanosine. Guanosine 3'-phosphate + H2O <=> Guanosine + Orthophosphate (R02148, EC 3.1.3.6). Catalysed by 5'/3'-nucleotidase: surE.

[Modules complete in this genome]
Guanine ribonucleotide biosynthesis, IMP => GDP,GTP (M00050)
Deoxyribonucleotide biosynthesis, ADP/GDP/CDP/UDP => dATP/dGTP/dCTP/dUTP (M00053)
